A KEGG organism pathway
Organism: Ectopseudomonas mendocina NK-01 (Prokaryotes > Bacteria > other Gammaproteobacteria > Ectopseudomonas)
Genes are placed on KEGG's reference pathway by orthology. The organism may not use every step.

[Reactions]
* UDP-glucose => UDP-glucuronate. UDP-glucose + H2O + 2 NAD+ <=> UDP-glucuronate + 2 NADH + 2 H+ (R00286, EC 1.1.1.22). Catalysed by UDPglucose 6-dehydrogenase: MDS_2417.
* L-Gulonate <=> L-Gulono-1,4-lactone. L-Gulono-1,4-lactone + H2O <=> L-Gulonate (R02933, EC 3.1.1.17). Catalysed by gluconolactonase: MDS_3449.
* D-Glucarate <=> 5-Dehydro-4-deoxy-D-glucarate. D-Glucarate <=> 5-Dehydro-4-deoxy-D-glucarate + H2O (R02752, EC 4.2.1.40). Catalysed by glucarate dehydratase: MDS_1250, MDS_1253.
* 5-Dehydro-4-deoxy-D-glucarate <=> 2,5-Dioxopentanoate. 5-Dehydro-4-deoxy-D-glucarate <=> 2,5-Dioxopentanoate + H2O + CO2 (R02279, EC 4.2.1.41). Catalysed by 5-dehydro-4-deoxyglucarate dehydratase: MDS_1252.
* 2,5-Dioxopentanoate <=> 2-Oxoglutarate. 2,5-Dioxopentanoate + NADP+ + H2O <=> 2-Oxoglutarate + NADPH + H+ (R00264, EC 1.2.1.26). Catalysed by 2,5-dioxopentanoate dehydrogenase: MDS_0274.
* D-Glucarate <=> 2-Dehydro-3-deoxy-D-glucarate. D-Glucarate <=> 2-Dehydro-3-deoxy-D-glucarate + H2O (R08056, EC 4.2.1.40). Catalysed by glucarate dehydratase: MDS_1250, MDS_1253.
* D-Galacturonate => D-Galactaro-1,5-lactone. D-Galacturonate + NAD+ <=> D-Galactaro-1,5-lactone + NADH + H+ (R10841, EC 1.1.1.203). Catalysed by uronate dehydrogenase: MDS_3626.
* L-Arabinonate <=> 2-Dehydro-3-deoxy-L-arabinonate. L-Arabinonate <=> 2-Dehydro-3-deoxy-L-arabinonate + H2O (R02522, EC 4.2.1.25). Catalysed by L-arabonate dehydrase: MDS_0259.
* D-Galactarate <=> 5-Dehydro-4-deoxy-D-glucarate. D-Galactarate <=> 5-Dehydro-4-deoxy-D-glucarate + H2O (R05608, EC 4.2.1.42). Catalysed by galactarate dehydratase: MDS_1255; L-talarate/galactarate dehydratase: MDS_1245.

The pathway described above: Ascorbate and aldarate metabolism - Ectopseudomonas mendocina NK-01
KEGG pathway pmk00053
Class: Metabolism > Carbohydrate metabolism
